Cardiolipin Biosynthesis CL(i-15:0/18:2(9Z,11Z)/21:0/i-21:0) (SMP0324315, PW330003)

Organism: Mus musculus
Category: Metabolite Pathway / Metabolic
Propagated by homology from PW244156

Description
Cardiolipin (CL) is an important component of the inner mitochondrial membrane where it constitutes about 20% of the total lipid composition. It is essential for the optimal function of numerous enzymes that are involved in mitochondrial energy metabolism (Wikipedia). Cardiolipin biosynthesis occurs mainly in the mitochondria, but there also exists an alternative synthesis route for CDP-diacylglycerol that takes place in the endoplasmic reticulum. This second route may supplement this pathway. All membrane-localized enzymes are coloured dark green in the image. First, dihydroxyacetone phosphate (or glycerone phosphate) from glycolysis is used by the cytosolic enzyme glycerol-3-phosphate dehydrogenase [NAD(+)] to synthesize sn-glycerol 3-phosphate. Second, the mitochondrial outer membrane enzyme glycerol-3-phosphate acyltransferase esterifies an acyl-group to the sn-1 position of sn-glycerol 3-phosphate to form 1-acyl-sn-glycerol 3-phosphate (lysophosphatidic acid or LPA). Third, the enzyme 1-acyl-sn-glycerol-3-phosphate acyltransferase converts LPA into phosphatidic acid (PA or 1,2-diacyl-sn-glycerol 3-phosphate) by esterifying an acyl-group to the sn-2 position of the glycerol backbone. PA is then transferred to the inner mitochondrial membrane to continue cardiolipin synthesis. Fourth, magnesium-dependent phosphatidate cytidylyltransferase catalyzes the conversion of PA into CDP-diacylglycerol. Fifth, CDP-diacylglycerol--glycerol-3-phosphate 3-phosphatidyltransferase synthesizes phosphatidylglycerophosphate (PGP). Sixth, phosphatidylglycerophosphatase and protein-tyrosine phosphatase dephosphorylates PGP to form phosphatidylglycerol (PG). Last, cardiolipin synthase catalyzes the synthesis of cardiolipin by transferring a phosphatidyl group from a second CDP-diacylglycerol to PG. It requires a divalent metal cation cofactor.

Reactions among these elements
1. Dihydroxyacetone phosphate + NADH => Glycerol 3-phosphate + NAD; catalyst: Glycerol-3-phosphate dehydrogenase [NAD(+)], cytoplasmic (Gpd1)
2. Isopentadecanoyl-CoA + Glycerol 3-phosphate => Coenzyme A + LysoPA(i-15:0/0:0); catalyst: Glycerol-3-phosphate acyltransferase

Proteins
Glycerol-3-phosphate dehydrogenase [NAD(+)], cytoplasmic (Gpd1, P13707); Glycerol-3-phosphate dehydrogenase [NAD(+)], cytoplasmic (Gpd1, Q5DTS5); 1-Acyl-sn-glycerol-3-phosphate acyltransferase epsilon (Agpat5, Q9D1E8); 1-acyl-sn-glycerol-3-phosphate acyltransferase epsilon (Agpat5, Q8CGN6); Phosphatidate cytidylyltransferase 2 (Cds2, Q99L43); Phosphatidate cytidylyltransferase 2 (Cds2, Q6NSU1); CDP-diacylglycerol--glycerol-3-phosphate 3-phosphatidyltransferase, mitochondrial (Pgs1, Q8BHF7); CDP-diacylglycerol--glycerol-3-phosphate 3-phosphatidyltransferase, mitochondrial (Pgs1, Q8R4R7); Phosphatidylglycerophosphatase and protein-tyrosine phosphatase 1 (Ptpmt1, Q66GT5); Phosphatidylglycerophosphatase and protein-tyrosine phosphatase 1 (Ptpmt1, Q9D622); Glycerol-3-phosphate acyltransferase; Cardiolipin synthase

Genes in the diagram
Gpam, Crls1

Metabolites
(9Z,11Z)-Octadecadienoyl-CoA; CDP-DG(i-15:0/18:2(9Z,11Z)); Coenzyme A; Cytidine monophosphate; Cytidine triphosphate; Dihydroxyacetone phosphate; Glycerol 3-phosphate; Hydrogen Ion; Isopentadecanoyl-CoA; LysoPA(i-15:0/0:0); NAD; NADH; PG(16:0/16:0); Phosphate; Pyrophosphate; Water

References
PMID 3027100, PMID 3755721, PMID 3015943, PMID 1721057, PMID 16682971, PMID 16141072